Nucleotide salvage pathway in Bacillus toyonensis BAG1O 2
Subsystem of AGORA2 Bacillus toyonensis BAG1O 2, a genome-scale metabolic model of Bacillus toyonensis BAG1O 2, version 2.01. It holds 4 reactions and 5 genes.

- Adenine + 5-Phospho-alpha-D-ribose 1-diphosphate -> AMP + Diphosphate in the cytosol. Adenine Phosphoribosyltransferase (EC 2.4.2.7, 2.4.2.8), encoded by Bacillus_toyonensis_BAG1O_2__.RAST.CDS.1116.
- Guanine + 5-Phospho-alpha-D-ribose 1-diphosphate -> GMP + Diphosphate in the cytosol. Guanine Phosphoribosyltransferase (EC 2.4.2.22, 2.4.2.7, 2.4.2.8), encoded by Bacillus_toyonensis_BAG1O_2__.RAST.CDS.14 or Bacillus_toyonensis_BAG1O_2__.RAST.CDS.707.
- Hypoxanthine + 5-Phospho-alpha-D-ribose 1-diphosphate -> IMP + Diphosphate in the cytosol. Hypoxanthine Phosphoribosyltransferase (Hypoxanthine) (EC 2.4.2.8), encoded by Bacillus_toyonensis_BAG1O_2__.RAST.CDS.14 or Bacillus_toyonensis_BAG1O_2__.RAST.CDS.707.
- 5-Phospho-alpha-D-ribose 1-diphosphate + uracil -> Diphosphate + UMP in the cytosol. uracil phosphoribosyltransferase (EC 2.4.2.9), encoded by (Bacillus_toyonensis_BAG1O_2__.RAST.CDS.247 or Bacillus_toyonensis_BAG1O_2__.RAST.CDS.1647) and Bacillus_toyonensis_BAG1O_2__.RAST.CDS.1647.

Genes: Bacillus_toyonensis_BAG1O_2__.RAST.CDS.1116, Bacillus_toyonensis_BAG1O_2__.RAST.CDS.14, Bacillus_toyonensis_BAG1O_2__.RAST.CDS.707, Bacillus_toyonensis_BAG1O_2__.RAST.CDS.247, Bacillus_toyonensis_BAG1O_2__.RAST.CDS.1647